Keratan sulfate biosynthesis in an organism or community that the file does not name
Subsystem of eciCHO3595_unblocked (LewisLabUCSD/iCHO3K), a genome-scale metabolic model of an organism or community that the file does not name. It holds 59 reactions and 23 genes.
The model file names no subsystems; reactions are grouped by the subsystem or pathway that their identifiers have in BiGG, VMH, KEGG or MetaCyc, so a group may be only a fragment of its pathway.

1. beta-N-acetylglucosaminylglycopeptide beta-1,4-galactosyltransferase, Golgi (G14T18g)
   2 udpgalactose + core4 g => 2 H+ + 2 udp c9h11n2o12p2 + keratan sulfate ii biosynthesis, precursor 1  (Golgi apparatus)
   Genes: G_100689347 or G_100689430 or G_100689346 or G_100689434 or G_100689435

2. beta-galactoside alpha-2,3-sialyltransferase (S23T4g)
   cmp-n-acetylneuraminate + keratan sulfate ii biosynthesis, precursor 1 => H+ + cmp c9h12n3o8p + keratan sulfate ii boisynthesis, precursor 2  (Golgi apparatus)
   Genes: G_100689440 or G_100754088 or G_100767717 or G_113830741

3. N-acetyllactosaminide beta-1,3-N-acetylglucosaminyltransferase, Golgi apparatus (AG13T16g)
   udp-n-acetyl-d-glucosamine + keratan sulfate ii boisynthesis, precursor 2 => H+ + udp c9h11n2o12p2 + keratan sulfate ii biosynthesis, precursor 3  (Golgi apparatus)
   Genes: G_100766691 or G_100769077 or G_100762253 or G_100760456 or G_100751193 or G_100773213 or G_103160327 or G_103159649

4. beta-N-acetylglucosaminylglycopeptide beta-1,4-galactosyltransferase, Golgi (G14T19g)
   udpgalactose + keratan sulfate ii biosynthesis, precursor 3 => H+ + udp c9h11n2o12p2 + keratan sulfate ii biosynthesis, precursor 4  (Golgi apparatus)
   Genes: G_100689347 or G_100689430 or G_100689346 or G_100689434 or G_100689435

5. N-acetyllactosaminide beta-1,3-N-acetylglucosaminyltransferase, Golgi apparatus (AG13T17g)
   udp-n-acetyl-d-glucosamine + keratan sulfate ii biosynthesis, precursor 4 => H+ + udp c9h11n2o12p2 + keratan sulfate ii biosynthesis, precursor 5  (Golgi apparatus)
   Genes: G_100766691 or G_100769077 or G_100762253 or G_100760456 or G_100751193 or G_100773213 or G_103160327 or G_103159649

6. galactose/N-acetylglucosamine 6-O-sulfotransferase, Golgi apparatus (S6T16g)
   keratan sulfate ii biosynthesis, precursor 5 + 3'-phosphoadenosine 5'-phosphosulfate; (2r,3s,4r,5r)-5-(6-amino-9h-purin-9-yl)-4-hydroxy-2-({[(sulfonatooxy)phosphinato]oxy}methyl)oxolan-3-yl phosphate => H+ + keratan sulfate ii biosynthesis, precursor 6 + adenosine 3',5'-bismonophosphate  (Golgi apparatus)
   Genes: G_100767419 or G_100759418 or G_100770004

7. beta-N-acetylglucosaminylglycopeptide beta-1,4-galactosyltransferase, Golgi (G14T20g)
   udpgalactose + keratan sulfate ii biosynthesis, precursor 6 => H+ + udp c9h11n2o12p2 + keratan sulfate ii biosynthesis, precursor 7  (Golgi apparatus)
   Genes: G_100689347 or G_100689430 or G_100689346 or G_100689434 or G_100689435

8. N-acetyllactosaminide beta-1,3-N-acetylglucosaminyltransferase, Golgi apparatus (AG13T18g)
   udp-n-acetyl-d-glucosamine + keratan sulfate ii biosynthesis, precursor 7 => H+ + udp c9h11n2o12p2 + keratan sulfate ii biosynthesis, precursor 8  (Golgi apparatus)
   Genes: G_100766691 or G_100769077 or G_100762253 or G_100760456 or G_100751193 or G_100773213 or G_103160327 or G_103159649

9. galactose/N-acetylglucosamine 6-O-sulfotransferase, Golgi apparatus (S6T17g)
   keratan sulfate ii biosynthesis, precursor 8 + 3'-phosphoadenosine 5'-phosphosulfate; (2r,3s,4r,5r)-5-(6-amino-9h-purin-9-yl)-4-hydroxy-2-({[(sulfonatooxy)phosphinato]oxy}methyl)oxolan-3-yl phosphate => H+ + keratan sulfate ii biosynthesis, precursor 9 + adenosine 3',5'-bismonophosphate  (Golgi apparatus)
   Genes: G_100767419 or G_100759418 or G_100770004

10. beta-N-acetylglucosaminylglycopeptide beta-1,4-galactosyltransferase, Golgi (G14T21g)
   udpgalactose + keratan sulfate ii biosynthesis, precursor 9 => H+ + udp c9h11n2o12p2 + keratan sulfate ii biosynthesis, precursor 10  (Golgi apparatus)
   Genes: G_100689347 or G_100689430 or G_100689346 or G_100689434 or G_100689435

11. galactose/N-acetylglucosamine 6-O-sulfotransferase, Golgi apparatus (S6T18g)
   keratan sulfate ii biosynthesis, precursor 10 + 3'-phosphoadenosine 5'-phosphosulfate; (2r,3s,4r,5r)-5-(6-amino-9h-purin-9-yl)-4-hydroxy-2-({[(sulfonatooxy)phosphinato]oxy}methyl)oxolan-3-yl phosphate => H+ + adenosine 3',5'-bismonophosphate + keratan sulfate ii (core 4-linked)  (Golgi apparatus)
   Genes: G_100774066 or G_100758880

12. beta-galactoside alpha-2,3-sialyltransferase (core 2) (S23T2g)
   cmp-n-acetylneuraminate + core2 g => H+ + cmp c9h12n3o8p + keratan sulfate ii biosynthesis, precursor 1  (Golgi apparatus)
   Genes: G_100689440 or G_100754088 or G_100767717 or G_113830741

13. beta-N-acetylglucosaminylglycopeptide beta-1,4-galactosyltransferase, Golgi (G14T2g)
   udpgalactose + keratan sulfate ii biosynthesis, precursor 1 => H+ + udp c9h11n2o12p2 + keratan sulfate ii biosynthesis, precursor 2  (Golgi apparatus)
   Genes: G_100689347 or G_100689430 or G_100689346 or G_100689434 or G_100689435

14. N-acetyllactosaminide beta-1,3-N-acetylglucosaminyltransferase, Golgi apparatus (AG13T1g)
   udp-n-acetyl-d-glucosamine + keratan sulfate ii biosynthesis, precursor 2 => H+ + udp c9h11n2o12p2 + keratan sulfate ii biosynthesis, precursor 3  (Golgi apparatus)
   Genes: G_100766691 or G_100769077 or G_100762253 or G_100760456 or G_100751193 or G_100773213 or G_103160327 or G_103159649

15. beta-N-acetylglucosaminylglycopeptide beta-1,4-galactosyltransferase, Golgi (G14T3g)
   udpgalactose + keratan sulfate ii biosynthesis, precursor 3 => H+ + udp c9h11n2o12p2 + keratan sulfate ii biosynthesis, precursor 4  (Golgi apparatus)
   Genes: G_100689347 or G_100689430 or G_100689346 or G_100689434 or G_100689435

16. N-acetyllactosaminide beta-1,3-N-acetylglucosaminyltransferase, Golgi apparatus (AG13T2g)
   udp-n-acetyl-d-glucosamine + keratan sulfate ii biosynthesis, precursor 4 => H+ + udp c9h11n2o12p2 + keratan sulfate ii biosynthesis, precursor 5  (Golgi apparatus)
   Genes: G_100766691 or G_100769077 or G_100762253 or G_100760456 or G_100751193 or G_100773213 or G_103160327 or G_103159649

17. galactose/N-acetylglucosamine 6-O-sulfotransferase, Golgi apparatus (S6T1g)
   keratan sulfate ii biosynthesis, precursor 5 + 3'-phosphoadenosine 5'-phosphosulfate; (2r,3s,4r,5r)-5-(6-amino-9h-purin-9-yl)-4-hydroxy-2-({[(sulfonatooxy)phosphinato]oxy}methyl)oxolan-3-yl phosphate => H+ + keratan sulfate ii biosynthesis, precursor 6 + adenosine 3',5'-bismonophosphate  (Golgi apparatus)
   Genes: G_100767419 or G_100759418 or G_100770004

18. beta-N-acetylglucosaminylglycopeptide beta-1,4-galactosyltransferase, Golgi (G14T4g)
   udpgalactose + keratan sulfate ii biosynthesis, precursor 6 => H+ + udp c9h11n2o12p2 + keratan sulfate ii biosynthesis, precursor 7  (Golgi apparatus)
   Genes: G_100689347 or G_100689430 or G_100689346 or G_100689434 or G_100689435

19. N-acetyllactosaminide beta-1,3-N-acetylglucosaminyltransferase, Golgi apparatus (AG13T3g)
   udp-n-acetyl-d-glucosamine + keratan sulfate ii biosynthesis, precursor 7 => H+ + udp c9h11n2o12p2 + keratan sulfate ii biosynthesis, precursor 8  (Golgi apparatus)
   Genes: G_100766691 or G_100769077 or G_100762253 or G_100760456 or G_100751193 or G_100773213 or G_103160327 or G_103159649

20. galactose/N-acetylglucosamine 6-O-sulfotransferase, Golgi apparatus (S6T2g)
   keratan sulfate ii biosynthesis, precursor 8 + 3'-phosphoadenosine 5'-phosphosulfate; (2r,3s,4r,5r)-5-(6-amino-9h-purin-9-yl)-4-hydroxy-2-({[(sulfonatooxy)phosphinato]oxy}methyl)oxolan-3-yl phosphate => H+ + keratan sulfate ii biosynthesis, precursor 9 + adenosine 3',5'-bismonophosphate  (Golgi apparatus)
   Genes: G_100767419 or G_100759418 or G_100770004

21. beta-N-acetylglucosaminylglycopeptide beta-1,4-galactosyltransferase, Golgi (G14T5g)
   udpgalactose + keratan sulfate ii biosynthesis, precursor 9 => H+ + udp c9h11n2o12p2 + keratan sulfate ii biosynthesis, precursor 10  (Golgi apparatus)
   Genes: G_100689347 or G_100689430 or G_100689346 or G_100689434 or G_100689435

22. galactose/N-acetylglucosamine 6-O-sulfotransferase, Golgi apparatus (S6T3g)
   keratan sulfate ii biosynthesis, precursor 10 + 3'-phosphoadenosine 5'-phosphosulfate; (2r,3s,4r,5r)-5-(6-amino-9h-purin-9-yl)-4-hydroxy-2-({[(sulfonatooxy)phosphinato]oxy}methyl)oxolan-3-yl phosphate => H+ + adenosine 3',5'-bismonophosphate + keratan sulfate ii (core 2-linked)  (Golgi apparatus)
   Genes: G_100774066 or G_100758880

23. beta-galactoside alpha-2,3-sialyltransferase (complex N-glycan) (S23T3g)
   cmp-n-acetylneuraminate + {[galactosyl-(1,4)-n-acetyl-glucosaminyl-(1,2)-mannosyl-(1,3)-],[n-acetyl-glucosaminyl-(1,2)-mannosyl-(1,6)-]mannosyl-(1,4)-n-acetyl-glucosaminyl-(1,4)-[fucosyl-(1,6)]-n-acetyl-glucosaminyl}asparagine => H+ + cmp c9h12n3o8p + keratan sulfate i biosynthesis, precursor 1  (Golgi apparatus)
   Genes: G_100689187

24. N-acetyllactosaminide beta-1,3-N-acetylglucosaminyltransferase, Golgi apparatus (AG13T4g)
   udp-n-acetyl-d-glucosamine + keratan sulfate i biosynthesis, precursor 1 => H+ + udp c9h11n2o12p2 + keratan sulfate i biosynthesis, precursor 2  (Golgi apparatus)
   Genes: G_100766691 or G_100769077 or G_100762253 or G_100760456 or G_100751193 or G_100773213 or G_103160327 or G_103159649

25. beta-N-acetylglucosaminylglycopeptide beta-1,4-galactosyltransferase, Golgi (G14T6g)
   udpgalactose + keratan sulfate i biosynthesis, precursor 2 => H+ + udp c9h11n2o12p2 + keratan sulfate i biosynthesis, precursor 3  (Golgi apparatus)
   Genes: G_100689347 or G_100689430 or G_100689346 or G_100689434 or G_100689435

26. N-acetyllactosaminide beta-1,3-N-acetylglucosaminyltransferase, Golgi apparatus (AG13T5g)
   udp-n-acetyl-d-glucosamine + keratan sulfate i biosynthesis, precursor 3 => H+ + udp c9h11n2o12p2 + keratan sulfate i biosynthesis, precursor 4  (Golgi apparatus)
   Genes: G_100766691 or G_100769077 or G_100762253 or G_100760456 or G_100751193 or G_100773213 or G_103160327 or G_103159649

27. galactose/N-acetylglucosamine 6-O-sulfotransferase, Golgi apparatus (S6T4g)
   keratan sulfate i biosynthesis, precursor 4 + 3'-phosphoadenosine 5'-phosphosulfate; (2r,3s,4r,5r)-5-(6-amino-9h-purin-9-yl)-4-hydroxy-2-({[(sulfonatooxy)phosphinato]oxy}methyl)oxolan-3-yl phosphate => H+ + keratan sulfate i biosynthesis, precursor 5 + adenosine 3',5'-bismonophosphate  (Golgi apparatus)
   Genes: G_100767419 or G_100759418 or G_100770004

28. beta-N-acetylglucosaminylglycopeptide beta-1,4-galactosyltransferase, Golgi (G14T7g)
   udpgalactose + keratan sulfate i biosynthesis, precursor 5 => H+ + udp c9h11n2o12p2 + keratan sulfate i biosynthesis, precursor 6  (Golgi apparatus)
   Genes: G_100689347 or G_100689430 or G_100689346 or G_100689434 or G_100689435

29. N-acetyllactosaminide beta-1,3-N-acetylglucosaminyltransferase, Golgi apparatus (AG13T6g)
   udp-n-acetyl-d-glucosamine + keratan sulfate i biosynthesis, precursor 6 => H+ + udp c9h11n2o12p2 + keratan sulfate i biosynthesis, precursor 7  (Golgi apparatus)
   Genes: G_100766691 or G_100769077 or G_100762253 or G_100760456 or G_100751193 or G_100773213 or G_103160327 or G_103159649

30. galactose/N-acetylglucosamine 6-O-sulfotransferase, Golgi apparatus (S6T5g)
   keratan sulfate i biosynthesis, precursor 7 + 3'-phosphoadenosine 5'-phosphosulfate; (2r,3s,4r,5r)-5-(6-amino-9h-purin-9-yl)-4-hydroxy-2-({[(sulfonatooxy)phosphinato]oxy}methyl)oxolan-3-yl phosphate => H+ + keratan sulfate i biosynthesis, precursor 8 + adenosine 3',5'-bismonophosphate  (Golgi apparatus)
   Genes: G_100767419 or G_100759418 or G_100770004

31. beta-N-acetylglucosaminylglycopeptide beta-1,4-galactosyltransferase, Golgi (G14T8g)
   udpgalactose + keratan sulfate i biosynthesis, precursor 8 => H+ + udp c9h11n2o12p2 + keratan sulfate i biosynthesis, precursor 9  (Golgi apparatus)
   Genes: G_100689347 or G_100689430 or G_100689346 or G_100689434 or G_100689435

32. N-acetyllactosaminide beta-1,3-N-acetylglucosaminyltransferase, Golgi apparatus (AG13T7g)
   udp-n-acetyl-d-glucosamine + keratan sulfate i biosynthesis, precursor 9 => H+ + udp c9h11n2o12p2 + keratan sulfate i biosynthesis, precursor 10  (Golgi apparatus)
   Genes: G_100766691 or G_100769077 or G_100762253 or G_100760456 or G_100751193 or G_100773213 or G_103160327 or G_103159649

33. galactose/N-acetylglucosamine 6-O-sulfotransferase, Golgi apparatus (S6T6g)
   keratan sulfate i biosynthesis, precursor 10 + 3'-phosphoadenosine 5'-phosphosulfate; (2r,3s,4r,5r)-5-(6-amino-9h-purin-9-yl)-4-hydroxy-2-({[(sulfonatooxy)phosphinato]oxy}methyl)oxolan-3-yl phosphate => H+ + keratan sulfate i biosynthesis, precursor 11 + adenosine 3',5'-bismonophosphate  (Golgi apparatus)
   Genes: G_100767419 or G_100759418 or G_100770004

34. beta-N-acetylglucosaminylglycopeptide beta-1,4-galactosyltransferase, Golgi (G14T9g)
   udpgalactose + keratan sulfate i biosynthesis, precursor 11 => H+ + udp c9h11n2o12p2 + keratan sulfate i biosynthesis, precursor 12  (Golgi apparatus)
   Genes: G_100689347 or G_100689430 or G_100689346 or G_100689434 or G_100689435

35. N-acetyllactosaminide beta-1,3-N-acetylglucosaminyltransferase, Golgi apparatus (AG13T8g)
   udp-n-acetyl-d-glucosamine + keratan sulfate i biosynthesis, precursor 12 => H+ + udp c9h11n2o12p2 + keratan sulfate i biosynthesis, precursor 13  (Golgi apparatus)
   Genes: G_100766691 or G_100769077 or G_100762253 or G_100760456 or G_100751193 or G_100773213 or G_103160327 or G_103159649

36. galactose/N-acetylglucosamine 6-O-sulfotransferase, Golgi apparatus (S6T7g)
   keratan sulfate i biosynthesis, precursor 13 + 3'-phosphoadenosine 5'-phosphosulfate; (2r,3s,4r,5r)-5-(6-amino-9h-purin-9-yl)-4-hydroxy-2-({[(sulfonatooxy)phosphinato]oxy}methyl)oxolan-3-yl phosphate => H+ + keratan sulfate i biosynthesis, precursor 14 + adenosine 3',5'-bismonophosphate  (Golgi apparatus)
   Genes: G_100767419 or G_100759418 or G_100770004

37. beta-N-acetylglucosaminylglycopeptide beta-1,4-galactosyltransferase, Golgi (G14T10g)
   udpgalactose + keratan sulfate i biosynthesis, precursor 14 => H+ + udp c9h11n2o12p2 + keratan sulfate i biosynthesis, precursor 15  (Golgi apparatus)
   Genes: G_100689347 or G_100689430 or G_100689346 or G_100689434 or G_100689435

38. N-acetyllactosaminide beta-1,3-N-acetylglucosaminyltransferase, Golgi apparatus (AG13T9g)
   udp-n-acetyl-d-glucosamine + keratan sulfate i biosynthesis, precursor 15 => H+ + udp c9h11n2o12p2 + keratan sulfate i biosynthesis, precursor 16  (Golgi apparatus)
   Genes: G_100766691 or G_100769077 or G_100762253 or G_100760456 or G_100751193 or G_100773213 or G_103160327 or G_103159649

39. galactose/N-acetylglucosamine 6-O-sulfotransferase, Golgi apparatus (S6T8g)
   keratan sulfate i biosynthesis, precursor 16 + 3'-phosphoadenosine 5'-phosphosulfate; (2r,3s,4r,5r)-5-(6-amino-9h-purin-9-yl)-4-hydroxy-2-({[(sulfonatooxy)phosphinato]oxy}methyl)oxolan-3-yl phosphate => H+ + keratan sulfate i biosynthesis, precursor 17 + adenosine 3',5'-bismonophosphate  (Golgi apparatus)
   Genes: G_100767419 or G_100759418 or G_100770004

40. beta-N-acetylglucosaminylglycopeptide beta-1,4-galactosyltransferase, Golgi (G14T11g)
   udpgalactose + keratan sulfate i biosynthesis, precursor 17 => H+ + udp c9h11n2o12p2 + keratan sulfate i biosynthesis, precursor 18  (Golgi apparatus)
   Genes: G_100689347 or G_100689430 or G_100689346 or G_100689434 or G_100689435

41. N-acetyllactosaminide beta-1,3-N-acetylglucosaminyltransferase, Golgi apparatus (AG13T10g)
   udp-n-acetyl-d-glucosamine + keratan sulfate i biosynthesis, precursor 18 => H+ + udp c9h11n2o12p2 + keratan sulfate i biosynthesis, precursor 19  (Golgi apparatus)
   Genes: G_100766691 or G_100769077 or G_100762253 or G_100760456 or G_100751193 or G_100773213 or G_103160327 or G_103159649

42. galactose/N-acetylglucosamine 6-O-sulfotransferase, Golgi apparatus (S6T9g)
   keratan sulfate i biosynthesis, precursor 19 + 3'-phosphoadenosine 5'-phosphosulfate; (2r,3s,4r,5r)-5-(6-amino-9h-purin-9-yl)-4-hydroxy-2-({[(sulfonatooxy)phosphinato]oxy}methyl)oxolan-3-yl phosphate => H+ + keratan sulfate i biosynthesis, precursor 20 + adenosine 3',5'-bismonophosphate  (Golgi apparatus)
   Genes: G_100767419 or G_100759418 or G_100770004

43. beta-N-acetylglucosaminylglycopeptide beta-1,4-galactosyltransferase, Golgi (G14T12g)
   udpgalactose + keratan sulfate i biosynthesis, precursor 20 => H+ + udp c9h11n2o12p2 + keratan sulfate i biosynthesis, precursor 21  (Golgi apparatus)
   Genes: G_100689347 or G_100689430 or G_100689346 or G_100689434 or G_100689435

44. N-acetyllactosaminide beta-1,3-N-acetylglucosaminyltransferase, Golgi apparatus (AG13T11g)
   udp-n-acetyl-d-glucosamine + keratan sulfate i biosynthesis, precursor 21 => H+ + udp c9h11n2o12p2 + keratan sulfate i biosynthesis, precursor 22  (Golgi apparatus)
   Genes: G_100766691 or G_100769077 or G_100762253 or G_100760456 or G_100751193 or G_100773213 or G_103160327 or G_103159649

45. galactose/N-acetylglucosamine 6-O-sulfotransferase, Golgi apparatus (S6T10g)
   keratan sulfate i biosynthesis, precursor 22 + 3'-phosphoadenosine 5'-phosphosulfate; (2r,3s,4r,5r)-5-(6-amino-9h-purin-9-yl)-4-hydroxy-2-({[(sulfonatooxy)phosphinato]oxy}methyl)oxolan-3-yl phosphate => H+ + keratan sulfate i biosynthesis, precursor 23 + adenosine 3',5'-bismonophosphate  (Golgi apparatus)
   Genes: G_100767419 or G_100759418 or G_100770004

46. beta-N-acetylglucosaminylglycopeptide beta-1,4-galactosyltransferase, Golgi (G14T13g)
   udpgalactose + keratan sulfate i biosynthesis, precursor 23 => H+ + udp c9h11n2o12p2 + keratan sulfate i biosynthesis, precursor 24  (Golgi apparatus)
   Genes: G_100689347 or G_100689430 or G_100689346 or G_100689434 or G_100689435

47. N-acetyllactosaminide beta-1,3-N-acetylglucosaminyltransferase, Golgi apparatus (AG13T12g)
   udp-n-acetyl-d-glucosamine + keratan sulfate i biosynthesis, precursor 24 => H+ + udp c9h11n2o12p2 + keratan sulfate i biosynthesis, precursor 25  (Golgi apparatus)
   Genes: G_100766691 or G_100769077 or G_100762253 or G_100760456 or G_100751193 or G_100773213 or G_103160327 or G_103159649

48. galactose/N-acetylglucosamine 6-O-sulfotransferase, Golgi apparatus (S6T11g)
   keratan sulfate i biosynthesis, precursor 25 + 3'-phosphoadenosine 5'-phosphosulfate; (2r,3s,4r,5r)-5-(6-amino-9h-purin-9-yl)-4-hydroxy-2-({[(sulfonatooxy)phosphinato]oxy}methyl)oxolan-3-yl phosphate => H+ + keratan sulfate i biosynthesis, precursor 26 + adenosine 3',5'-bismonophosphate  (Golgi apparatus)
   Genes: G_100767419 or G_100759418 or G_100770004

49. beta-N-acetylglucosaminylglycopeptide beta-1,4-galactosyltransferase, Golgi (G14T14g)
   udpgalactose + keratan sulfate i biosynthesis, precursor 26 => H+ + udp c9h11n2o12p2 + keratan sulfate i biosynthesis, precursor 27  (Golgi apparatus)
   Genes: G_100689347 or G_100689430 or G_100689346 or G_100689434 or G_100689435

50. N-acetyllactosaminide beta-1,3-N-acetylglucosaminyltransferase, Golgi apparatus (AG13T13g)
   udp-n-acetyl-d-glucosamine + keratan sulfate i biosynthesis, precursor 27 => H+ + udp c9h11n2o12p2 + keratan sulfate i biosynthesis, precursor 28  (Golgi apparatus)
   Genes: G_100766691 or G_100769077 or G_100762253 or G_100760456 or G_100751193 or G_100773213 or G_103160327 or G_103159649

51. galactose/N-acetylglucosamine 6-O-sulfotransferase, Golgi apparatus (S6T12g)
   keratan sulfate i biosynthesis, precursor 28 + 3'-phosphoadenosine 5'-phosphosulfate; (2r,3s,4r,5r)-5-(6-amino-9h-purin-9-yl)-4-hydroxy-2-({[(sulfonatooxy)phosphinato]oxy}methyl)oxolan-3-yl phosphate => H+ + keratan sulfate i biosynthesis, precursor 29 + adenosine 3',5'-bismonophosphate  (Golgi apparatus)
   Genes: G_100767419 or G_100759418 or G_100770004

52. beta-N-acetylglucosaminylglycopeptide beta-1,4-galactosyltransferase, Golgi (G14T15g)
   udpgalactose + keratan sulfate i biosynthesis, precursor 29 => H+ + udp c9h11n2o12p2 + keratan sulfate i biosynthesis, precursor 30  (Golgi apparatus)
   Genes: G_100689347 or G_100689430 or G_100689346 or G_100689434 or G_100689435

53. N-acetyllactosaminide beta-1,3-N-acetylglucosaminyltransferase, Golgi apparatus (AG13T14g)
   udp-n-acetyl-d-glucosamine + keratan sulfate i biosynthesis, precursor 30 => H+ + udp c9h11n2o12p2 + keratan sulfate i biosynthesis, precursor 31  (Golgi apparatus)
   Genes: G_100766691 or G_100769077 or G_100762253 or G_100760456 or G_100751193 or G_100773213 or G_103160327 or G_103159649

54. galactose/N-acetylglucosamine 6-O-sulfotransferase, Golgi apparatus (S6T13g)
   keratan sulfate i biosynthesis, precursor 31 + 3'-phosphoadenosine 5'-phosphosulfate; (2r,3s,4r,5r)-5-(6-amino-9h-purin-9-yl)-4-hydroxy-2-({[(sulfonatooxy)phosphinato]oxy}methyl)oxolan-3-yl phosphate => H+ + keratan sulfate i biosynthesis, precursor 32 + adenosine 3',5'-bismonophosphate  (Golgi apparatus)
   Genes: G_100767419 or G_100759418 or G_100770004

55. beta-N-acetylglucosaminylglycopeptide beta-1,4-galactosyltransferase, Golgi (G14T16g)
   udpgalactose + keratan sulfate i biosynthesis, precursor 32 => H+ + udp c9h11n2o12p2 + keratan sulfate i biosynthesis, precursor 33  (Golgi apparatus)
   Genes: G_100689347 or G_100689430 or G_100689346 or G_100689434 or G_100689435

56. N-acetyllactosaminide beta-1,3-N-acetylglucosaminyltransferase, Golgi apparatus (AG13T15g)
   udp-n-acetyl-d-glucosamine + keratan sulfate i biosynthesis, precursor 33 => H+ + udp c9h11n2o12p2 + keratan sulfate i biosynthesis, precursor 34  (Golgi apparatus)
   Genes: G_100766691 or G_100769077 or G_100762253 or G_100760456 or G_100751193 or G_100773213 or G_103160327 or G_103159649

57. galactose/N-acetylglucosamine 6-O-sulfotransferase, Golgi apparatus (S6T14g)
   keratan sulfate i biosynthesis, precursor 34 + 3'-phosphoadenosine 5'-phosphosulfate; (2r,3s,4r,5r)-5-(6-amino-9h-purin-9-yl)-4-hydroxy-2-({[(sulfonatooxy)phosphinato]oxy}methyl)oxolan-3-yl phosphate => H+ + keratan sulfate i biosynthesis, precursor 35 + adenosine 3',5'-bismonophosphate  (Golgi apparatus)
   Genes: G_100767419 or G_100759418 or G_100770004

58. beta-N-acetylglucosaminylglycopeptide beta-1,4-galactosyltransferase, Golgi (G14T17g)
   udpgalactose + keratan sulfate i biosynthesis, precursor 35 => H+ + udp c9h11n2o12p2 + keratan sulfate i biosynthesis, precursor 36  (Golgi apparatus)
   Genes: G_100689347 or G_100689430 or G_100689346 or G_100689434 or G_100689435

59. galactose/N-acetylglucosamine 6-O-sulfotransferase, Golgi apparatus (S6T15g)
   keratan sulfate i biosynthesis, precursor 36 + 3'-phosphoadenosine 5'-phosphosulfate; (2r,3s,4r,5r)-5-(6-amino-9h-purin-9-yl)-4-hydroxy-2-({[(sulfonatooxy)phosphinato]oxy}methyl)oxolan-3-yl phosphate => H+ + adenosine 3',5'-bismonophosphate + keratan sulfate i  (Golgi apparatus)
   Genes: G_100774066 or G_100758880